Lahtvee2016 - Automatically generated model for S. cerevisiae - osmo400_2 (BioModels MODEL1511100013): Anaplerotic reactions
Organism: Saccharomyces cerevisiae
6 reactions.

1. Fructose-1,6-bisphosphatase (r0017), EC 3.1.3.11
   beta-D-fructofuranose 1,6-bisphosphate + H2O → beta-D-fructofuranose 6-phosphate + phosphate  (cytosol)

2. Isocitrate lyase (ICL1_OLD), EC 4.1.3.1
   isocitrate → glyoxylate + succinate  (cytosol)

3. Malate synthase 2, glyoxysomal (DAL7_1_OLD), EC 2.3.3.9
   acetyl-CoA + glyoxylate + H2O → CoA + malate  (cytosol)

4. Pyruvate carboxylase 1 (r0067), EC 6.4.1.1
   ATP + pyruvate + CO2 + H2O → ADP + oxaloacetate + phosphate  (cytosol)

5. Phosphoenolpyruvate carboxykinase [ATP] (r0018), EC 4.1.1.49
   ATP + oxaloacetate → ADP + phosphoenolpyruvate + CO2  (cytosol)

6. NAD-dependent malic enzyme, mitochondrial (MAE1_OLD), EC 1.1.1.38
   NADP(+) + malate → NADPH + pyruvate + CO2  (mitochondria)